AGORA 1.03 Listeria monocytogenes FSL R2-561: NAD metabolism
Organism: Listeria monocytogenes FSL R2-561
16 reactions and 12 genes.

1. L-aspartate oxidase (ASPO1), EC 1.4.3.16, 1.4.3.2
   L-aspartate(1-) + H2O + O2 -> Hydrogen peroxide + Ammonium + Oxaloacetate  (cytosol)
   Genes: 393126.8.peg.2110

2. L-aspartate oxidase (ASPO5), EC 1.5.99
   L-aspartate(1-) + Fumarate -> H+ + Iminoaspartate + Succinate  (cytosol)

3. quinolinate synthase (QULNS), EC 2.5.1.72
   Dihydroxyacetone phosphate + Iminoaspartate -> 2 H2O + phosphate + quinolinate(2-)  (cytosol)
   Genes: 393126.8.peg.2112

4. Nicotinate-Nucleotide Diphosphorylase (Carboxylating) (NNDPR), EC 2.4.2.19
   2 H+ + 5-Phospho-alpha-D-ribose 1-diphosphate + quinolinate(2-) -> CO2 + Nicotinate D-ribonucleotide + Diphosphate  (cytosol)
   Genes: 393126.8.peg.2111

5. Nicotinate-Nucleotide Adenylyltransferase (NNATr), EC 2.7.7.1, 2.7.7.18
   ATP + H+ + Nicotinate D-ribonucleotide -> Deamino-NAD+ + Diphosphate  (cytosol)
   Genes: 393126.8.peg.1567

6. NAD synthase (nh3) (NADS1), EC 6.3.1.5, 6.3.5.1
   ATP + Deamino-NAD+ + Ammonium -> AMP + H+ + NAD+ + Diphosphate  (cytosol)
   Genes: 393126.8.peg.1123

7. NAD Synthase (Glutamine-Hydrolysing) (NADS2), EC 6.3.5.1
   ATP + Deamino-NAD+ + L-glutamine + H2O -> AMP + L-glutamate(1-) + H+ + NAD+ + Diphosphate  (cytosol)

8. Nicotinate-nucleotide dimethylbenzimidazole phosphoribosyltransferase (NNDMBRT), EC 2.4.2.21
   5,6-Dimethylbenzimidazole + Nicotinate D-ribonucleotide -> N1-(5-Phospho-alpha-D-ribosyl)-5,6-dimethylbenzimidazole + H+ + Nicotinate  (cytosol)

9. NAPRTase (NAPRT), EC 2.4.2.11
   H+ + Nicotinate + 5-Phospho-alpha-D-ribose 1-diphosphate -> Nicotinate D-ribonucleotide + Diphosphate  (cytosol)
   Genes: 393126.8.peg.1122

10. Nicotinate D-Ribonucleotide Phosphohydrolase (NT5C), EC 3.1.3.-, 3.1.3.5
   H2O + Nicotinate D-ribonucleotide -> Nicotinate D-ribonucleoside + phosphate  (cytosol)
   Genes: 393126.8.peg.131

11. nucleotide phosphatase (NP1_r), EC 2.4.2.1
   H+ + Nicotinate + alpha-D-Ribose 1-phosphate <-> Nicotinate D-ribonucleoside + phosphate  (cytosol)
   Genes: 393126.8.peg.2039 or 393126.8.peg.1942

12. L-aspartate oxidase (ASPO6), EC 1.4.3.16
   L-aspartate(1-) + O2 -> Hydrogen peroxide + H+ + Iminoaspartate  (cytosol)
   Genes: 393126.8.peg.2110

13. NAD Kinase (NADK), EC 2.7.1.23
   ATP + NAD+ -> ADP + H+ + NADP+  (cytosol)
   Genes: 393126.8.peg.1666 or 393126.8.peg.995

14. NAD kinase (dTTP) (NADK2), EC 2.7.1.23
   dTTP + NAD+ -> dTDP + H+ + NADP+  (cytosol)
   Genes: 393126.8.peg.1666 or 393126.8.peg.995

15. Purine-Nucleoside Phosphorylase (PNP), EC 2.4.2, 2.4.2.1
   phosphate + N-Ribosylnicotinamide <-> H+ + Nicotinamide + alpha-D-Ribose 1-phosphate  (cytosol)
   Genes: 393126.8.peg.2039 or (393126.8.peg.2039 or 393126.8.peg.1942)

16. nicotinamidase (NNAM), EC 3.5.1.19
   H2O + Nicotinamide -> Nicotinate + Ammonium  (cytosol)
   Genes: 393126.8.peg.2665

Genes: 393126.8.peg.2110, 393126.8.peg.1666, 393126.8.peg.995, 393126.8.peg.1123, 393126.8.peg.1122, 393126.8.peg.2665, 393126.8.peg.1567, 393126.8.peg.2111, 393126.8.peg.2039, 393126.8.peg.1942, 393126.8.peg.131, 393126.8.peg.2112